Organism: Saccharomyces cerevisiae
Category: Metabolic

Description
The biosynthesis of cardiolipin (CL) begins in the endoplasmic reticulum. Glycerone phosphate interacts with an NADPH resulting in the release of NADP and glycerol 3-phosphate. Glycerol 3-phosphate reacts with glycerol-3-phosphate O-acyltransferase resulting in the release of 1-acyl-sn-glycerol 3-phosphate (lysophosphatidic acid or LysoPA). The resulting compound reacts with an acyl-CoA via lysophosphatidate acyltransferase, resulting in the release of a phosphatidic acid (PA or 1,2-diacyl-sn-glycerol 3-phosphate). Phosphatidic acid is transported to the mitochondrial outer membrane. Once in, it gets transported into the mitochondrial inner membrane. The phosphatidic acid reacts with cytidine triphosphate through a phosphatidate cytidyltransferase resulting in the release of a CDP-diacylglycerol (CDP-DG). The resulting compound reacts with a glycerol 3-phosphate through a CDP-diacylglycerol-glycerol-3-phosphate 3-phosphatidyltransferase resulting in the release of cytidine monophosphate and phosphatidylglycerophosphate (PGP). PGP reacts with phosphatidylglycerophosphatase GEP4 resulting in the release of phosphatidylglycerol (PG). PG reacts with a CDP-DG through a cardiolipin synthase resulting in the release of CL and cytidine monophosphate. Cardiolipin remodelling begins with the removal of an acyl chain to form 1-monolysocardiolipin (1-MLCL) via the lipase Cld1p. This is followed by the enzyme Taz1p transferring an acyl chain from a phospholipid (e.g. phosphatidylcholine) to reform cardiolipin.

Proteins
Glycerol-3-phosphate O-acyltransferase 2 (GPT2, P36148); Glycerol-3-phosphate O-acyltransferase 1 (SCT1, P32784); acyl-CoA:lyso-phospholipid acyltransferase (ALE1, Q08548); Probable 1-acyl-sn-glycerol-3-phosphate acyltransferase (SLC1, P33333); Lipase 4 (TGL4, P36165); Lysophosphatidic acid:oleoyl-CoA acyltransferase 1 (LOA1, Q06508); Lipase 5 (TGL5, Q12043); CDP-diacylglycerol--glycerol-3-phosphate 3-phosphatidyltransferase (PGS1, P25578); Phosphatidate cytidylyltransferase, mitochondrial (TAM41, P53230); Phosphatidylglycerophosphatase GEP4, mitochondrial (GEP4, P38812); Protein UPS1, mitochondrial (UPS1, Q05776); Mitochondrial distribution and morphology protein 34 (MDM34, P53083); Phosphatidate cytidylyltransferase (CDS1, P38221); Mitochondrial distribution and morphology protein 35 (MDM35, O60200); Maintenance of mitochondrial morphology protein 1 (MMM1, P41800); Mitochondrial distribution and morphology protein 10 (MDM10, P18409); Mitochondrial distribution and morphology protein 12 (MDM12, Q92328); Cardiolipin synthase (CMP-forming) (CRD1, Q07560); lipase Cldp1 (CENPK1137D_3078, N1P9W4); transacylase Taz1p (CENPK1137D_1833, N1NWI7)

Metabolites
(2E)-Hexadecenoyl-CoA; 1-MLCL(0:0/16:0/16:0/16:0); 1-palmitoylglycerol 3-phosphate; 2-MLCL(16:0/16:0/16:0/0:0); CDP-DG(10:0/14:1(11Z)); CDP-DG(14:1(9Z)/26:1(11Z)); CL(10:0/14:1(11Z)/14:1(9Z)/26:1(11Z)); Coenzyme A; Cytidine monophosphate; Cytidine triphosphate; Glycerol 3-phosphate; Glycerone phosphate; Hydrogen Ion; NADP; NADPH; PA(10:0/14:1(11Z)); PG(16:0/16:0); PGP(16:0/16:0); Palmityl-CoA; Phosphate; Pyrophosphate; Water

Steps
1. Hydrogen Ion + Glycerone phosphate + NADPH => NADP + Glycerol 3-phosphate
2. (2E)-Hexadecenoyl-CoA + Glycerol 3-phosphate => Coenzyme A + 1-palmitoylglycerol 3-phosphate; enzyme: Glycerol-3-phosphate O-acyltransferase (GPT2, SCT1)
3. Palmityl-CoA + 1-palmitoylglycerol 3-phosphate => Coenzyme A + PA(10:0/14:1(11Z)); enzyme: oleoyl-CoA: lysophosphatidate acyltransferase (LOA1, ALE1, TGL4, SLC1, TGL5)
4. Transport: PA(10:0/14:1(11Z)) [Endoplasmic Reticulum] => PA(10:0/14:1(11Z)) [Mitochondrial Outer Membrane]; transporter: ERMES COMPLEX (MMM1, MDM12, MDM10, MDM34)
5. Transport: PA(10:0/14:1(11Z)) [Mitochondrial Outer Membrane] => PA(10:0/14:1(11Z)) [Inner Membrane]; transporter: Ups1/Mdm35p heterodimer (UPS1, MDM35)
6. Cytidine triphosphate + Hydrogen Ion + PA(10:0/14:1(11Z)) => CDP-DG(10:0/14:1(11Z)) + Pyrophosphate; enzyme: Phosphatidate cytidylyltransferase (CDS1, TAM41); EC 2.7.7.41
7. CDP-DG(10:0/14:1(11Z)) + Glycerol 3-phosphate => Cytidine monophosphate + PGP(16:0/16:0) + Hydrogen Ion; enzyme: CDP-diacylglycerol--glycerol-3-phosphate 3-phosphatidyltransferase (PGS1); EC 2.7.8.5
8. Water + PGP(16:0/16:0) => PG(16:0/16:0) + Phosphate; enzyme: Phosphatidylglycerophosphatase GEP4, mitochondrial (GEP4); EC 3.1.3.27
9. PG(16:0/16:0) + CDP-DG(14:1(9Z)/26:1(11Z)) => Cytidine monophosphate + CL(10:0/14:1(11Z)/14:1(9Z)/26:1(11Z)) + Hydrogen Ion; enzyme: Cardiolipin synthase (CMP-forming) (CRD1); EC 2.7.8.41
10. CL(10:0/14:1(11Z)/14:1(9Z)/26:1(11Z)) => CL(10:0/14:1(11Z)/14:1(9Z)/26:1(11Z)) (the change is not specified)
11. CL(10:0/14:1(11Z)/14:1(9Z)/26:1(11Z)) => 1-MLCL(0:0/16:0/16:0/16:0); enzyme: lipase Cldp1 (CENPK1137D_3078)
12. 1-MLCL(0:0/16:0/16:0/16:0) => 2-MLCL(16:0/16:0/16:0/0:0)
13. 2-MLCL(16:0/16:0/16:0/0:0) => 2-MLCL(16:0/16:0/16:0/0:0) (the change is not specified)
14. 2-MLCL(16:0/16:0/16:0/0:0) => CL(10:0/14:1(11Z)/14:1(9Z)/26:1(11Z)); enzyme: transacylase Taz1p (CENPK1137D_1833)

Pathway: Cardiolipin Biosynthesis CL(10:0/14:1(11Z)/14:1(9Z)/26:1(11Z)) (SMP0003493, PW004291)